EMBL GEMs Mycoplasma canadense HAZ360 1: Transport, Outer Membrane Porin
Organism: Mycoplasma canadense HAZ360 1
9 reactions.
The model file names no subsystems; reactions are grouped by the subsystem or pathway that their identifiers have in BiGG, VMH, KEGG or MetaCyc, so a group may be only a fragment of its pathway.

reaction | equation | compartment | EC | gene rule | PMID
Glycero-3-phosphoethanolamine transport via diffusion (extracellular to periplasm) | Sn-Glycero-3-phosphoethanolamine [extracellular space] <=> Sn-Glycero-3-phosphoethanolamine [periplasm] | several | - | - | -
Glycerophoglycerol transport via diffusion (extracellular to periplasm) | Glycerophosphoglycerol [extracellular space] <=> Glycerophosphoglycerol [periplasm] | several | - | - | -
H2O transport via diffusion (extracellular to periplasm) | H2O [extracellular space] <=> H2O [periplasm] | several | - | none (spontaneous) | -
L-histidine transport via diffusion (extracellular to periplasm) | L-Histidine [extracellular space] <=> L-Histidine [periplasm] | several | - | - | -
Magnesium (Mg+2) transport via diffusion (extracellular to periplasm) | Magnesium [extracellular space] <=> Magnesium [periplasm] | several | - | - | -
Ammonia transport via diffusion (extracellular to periplasm) | Ammonium [extracellular space] <=> Ammonium [periplasm] | several | - | none (spontaneous) | -
L-phenylalanine transport via diffusion (extracellular to periplasm) | L-Phenylalanine [extracellular space] <=> L-Phenylalanine [periplasm] | several | - | - | -
Phosphate transport via diffusion (extracellular to periplasm) | Phosphate [extracellular space] <=> Phosphate [periplasm] | several | - | - | -
L-proline transport via diffusion (extracellular to periplasm) | L-Proline [extracellular space] <=> L-Proline [periplasm] | several | - | - | -